Pentose phosphate pathway in Lactobacillus crispatus
Subsystem of Lactobacillus crispatus JV-V01 (Tjmoutinho/Lactobacillus), a genome-scale metabolic model of Lactobacillus crispatus. It holds 15 reactions and 15 genes.
The model file names no subsystems; reactions are grouped by the subsystem or pathway that their identifiers have in BiGG, VMH, KEGG or MetaCyc, so a group may be only a fragment of its pathway.

1. ATP:D-ribose 5-phosphotransferase (rxn00772_c), EC 2.7.1.15
   ATP + D-Ribose <=> ADP + H+ + ribose-5-phosphate  (cytosol)
   Genes: 491076_._4_._peg_._293

2. ATP:D-ribose-5-phosphate diphosphotransferase (rxn00770_c), EC 2.7.6.1
   ATP + ribose-5-phosphate <=> AMP + H+ + PRPP  (cytosol)
   Genes: 491076_._4_._peg_._224 or 491076_._4_._peg_._248

3. D-Ribose 1,5-phosphomutase (rxn00778_c), EC 5.4.2.2, 5.4.2.7
   Ribose 1-phosphate <=> ribose-5-phosphate  (cytosol)
   Genes: 491076_._4_._peg_._1281

4. ATP:2-dehydro-3-deoxy-D-gluconate 6-phosphotransferase (rxn01123_c), EC 2.7.1.178, 2.7.1.45
   ATP + 2-keto-3-deoxygluconate <=> ADP + H+ + 2-Keto-3-deoxy-6-phosphogluconate  (cytosol)
   Genes: 491076_._4_._peg_._1272

5. 2-dehydro-3-deoxy-D-gluconate-6-phosphate D-glyceraldehyde-3-phosphate-lyase (rxn03884_c), EC 4.1.2.-, 4.1.2.14
   2-Keto-3-deoxy-6-phosphogluconate <=> Pyruvate + Glyceraldehyde3-phosphate  (cytosol)
   Genes: 491076_._4_._peg_._128 and 491076_._4_._peg_._128

6. Sedoheptulose-7-phosphate:D-glyceraldehyde-3-phosphate glycolaldehyde transferase (rxn01200_c), EC 2.2.1.1
   Glyceraldehyde3-phosphate + Sedoheptulose7-phosphate => ribose-5-phosphate + D-Xylulose5-phosphate  (cytosol)

7. D-Ribulose-5-phosphate 3-epimerase (rxn01116_c), EC 5.1.3.1
   D-Ribulose5-phosphate <=> D-Xylulose5-phosphate  (cytosol)
   Genes: 491076_._4_._peg_._914

8. D-Xylulose 5-phosphate D-glyceraldehyde-3-phosphate-lyase (adding phosphate; acetyl-phosphate-forming) (rxn01187_c), EC 4.1.2.22, 4.1.2.9
   Phosphate + D-Xylulose5-phosphate => H2O + Glyceraldehyde3-phosphate + Acetylphosphate  (cytosol)
   Genes: 491076_._4_._peg_._1498 or 491076_._4_._peg_._301

9. ATP:(R)-glycerate 2-phosphotransferase (rxn08647_c), EC 2.7.1.-, 2.7.1.165, 2.7.1.31
   ATP + Glycerate <=> ADP + H+ + 2-Phospho-D-glycerate  (cytosol)
   Genes: 491076_._4_._peg_._1011 or 491076_._4_._peg_._1012

10. Deoxyribokinase (rxn01987_c), EC 2.7.1.15
   ADP + H+ + deoxyribose-5-phosphate <=> ATP + Thyminose  (cytosol)
   Genes: 491076_._4_._peg_._293

11. ATP:D-Gluconate 6-phosphotransferase (rxn01275_c), EC 2.7.1.12
   ATP + GLCN <=> ADP + H+ + 6-Phospho-D-gluconate  (cytosol)
   Genes: 491076_._4_._peg_._1524 or 491076_._4_._peg_._1524

12. 6-Phospho-D-gluconate:NADP+ 2-oxidoreductase (decarboxylating) (rxn01115_c), EC 1.1.1.351, 1.1.1.44
   NADP + 6-Phospho-D-gluconate => NADPH + CO2 + D-Ribulose5-phosphate  (cytosol)
   Genes: 491076_._4_._peg_._1762

13. D-ribose-5-phosphate aldose-ketose-isomerase (rxn00777_c), EC 5.3.1.6
   D-Ribulose5-phosphate => ribose-5-phosphate  (cytosol)

14. beta-D-Glucose-6-phosphate:NADP+ 1-oxoreductase (rxn01975_c), EC 1.1.1.49
   NADP + beta-D-Glucose 6-phosphate <=> NADPH + H+ + 6-phospho-D-glucono-1-5-lactone  (cytosol)
   Genes: 491076_._4_._peg_._1618

15. 6-Phospho-D-glucono-1,5-lactone lactonohydrolase (rxn01476_c), EC 3.1.1.31
   H2O + 6-phospho-D-glucono-1-5-lactone => H+ + 6-Phospho-D-gluconate  (cytosol)
   Genes: 491076_._4_._peg_._473

Genes: 491076_._4_._peg_._128, 491076_._4_._peg_._293, 491076_._4_._peg_._1272, 491076_._4_._peg_._914, 491076_._4_._peg_._1011, 491076_._4_._peg_._1012, 491076_._4_._peg_._473, 491076_._4_._peg_._224, 491076_._4_._peg_._248, 491076_._4_._peg_._1762, 491076_._4_._peg_._1498, 491076_._4_._peg_._301, 491076_._4_._peg_._1524, 491076_._4_._peg_._1618, 491076_._4_._peg_._1281